One subsystem of 1262869.0 (lanl/friendlyNets), a genome-scale metabolic model of Dialister sp. CAG:357: 10 reactions and 5 genes.
The model file names no subsystems; reactions are grouped by the subsystem or pathway that their identifiers have in BiGG, VMH, KEGG or MetaCyc, so a group may be only a fragment of its pathway.

1. D-ribulose 5-phosphate formate-lyase (L-3,4-dihydroxybutan-2-one 4-phosphate-forming), EC 4.1.99.12
   D-Ribulose5-phosphate => Formate + 3-4-dihydroxy-2-butanone4-phosphate + H+  (cytosol)
   Genes: CDD80286.1

2. 5-amino-6-(D-ribitylamino)uracil butanedionetransferase, EC 2.5.1.78
   4--1-D-Ribitylamino-5-aminouracil + 3-4-dihydroxy-2-butanone4-phosphate => 6-7-Dimethyl-8--1-D-ribityllumazine + 2 H2O + Phosphate + H+  (cytosol)
   Genes: CDD80288.1

3. 6,7-Dimethyl-8-(1-D-ribityl)lumazine:6,7-dimethyl-8-(1-D-ribityl)lumazine 2,3-butanediyltransferase, EC 2.5.1.9
   H+ + 2 6-7-Dimethyl-8--1-D-ribityllumazine => Riboflavin + 4--1-D-Ribitylamino-5-aminouracil  (cytosol)
   Genes: CDD80284.1

4. ATP:riboflavin 5'-phosphotransferase, EC 2.7.1.26
   Riboflavin + ATP => FMN + ADP + H+  (cytosol)
   Genes: CDD80878.1

5. ATP:FMN adenylyltransferase, EC 2.7.7.2
   ATP + FMN => PPi + FAD  (cytosol)
   Genes: CDD80878.1

6. GTP 7,8-8,9-dihydrolase (diphosphate-forming), EC 3.5.4.25
   GTP + 3 H2O => 2,5-Diamino-6-(5'-phosphoribosylamino)-4-pyrimidineone + PPi + Formate + 3 H+  (cytosol)
   Genes: CDD80286.1

7. 2,5-Diamino-6-hydroxy-4-(5-phosphoribosylamino)-pyrimidine 2-aminohydrolase, EC 3.5.4.26
   H2O + H+ + 2,5-Diamino-6-(5'-phosphoribosylamino)-4-pyrimidineone => 5-Amino-6--5-phosphoribosylaminouracil + NH3  (cytosol)
   Genes: CDD80282.1

8. 5-amino-6-(5-phosphoribitylamino)uracil:NADP+ 1'-oxidoreductase, EC 1.1.1.193
   5-Amino-6--5-phosphoribitylaminouracil + NADP <=> NADPH + H+ + 5-Amino-6--5-phosphoribosylaminouracil  (cytosol)
   Genes: CDD80282.1

9. 2,5-diamino-6-(5-phospho-D-ribitylamino)pyrimidin-4(3H)-one:NAD+ 1'-oxidoreductase, EC 1.1.1.302
   NADH + H+ + 2,5-Diamino-6-(5'-phosphoribosylamino)-4-pyrimidineone => NAD + 2,5-diamino-6-ribitylamino-4(3H)-pyrimidinone 5'-phosphate  (cytosol)

10. 2,5-diamino-6-ribitylamino-4(3H)-pyrimidinone 5'-phosphate deaminase, EC 3.5.4.-
   2,5-diamino-6-ribitylamino-4(3H)-pyrimidinone 5'-phosphate + H2O + H+ => NH3 + 5-Amino-6--5-phosphoribitylaminouracil  (cytosol)
   Genes: CDD80282.1

Subsystem: Riboflavin metabolism